Glycine, serine and threonine metabolism in Methanohalobium evestigatum (strain DSM 3721 / OCM 161 / Z-7303)
Subsystem of Path2Models BMID000000140336, a genome-scale metabolic model of Methanohalobium evestigatum (strain DSM 3721 / OCM 161 / Z-7303). It holds 19 reactions and 32 genes.
The model assigns no subsystems; reactions are grouped by the KEGG pathway of their KEGG reaction, so a group may be only a fragment of its pathway. Arrows are two-way because the pipeline did not curate directions.

reaction | equation | compartment | EC | gene rule | PMID
ATP:L-aspartate 4-phosphotransferase | ATP + L-aspartate(1-) <-> 4-phosphonato-L-aspartic acid(2-) + ADP | intracellular | 2.7.2.4 | METEV_RS10155 [Metev_2027] or MetaCyc_GHG3_260_MONOMER or MetaCyc_GHG3_331_MONOMER or MetaCyc_GHG3_2081_MONOMER | -
L-Aspartate-4-semialdehyde:NADP+ oxidoreductase (phosphorylating) | H(+) + 4-phosphonato-L-aspartic acid(2-) + NADPH <-> L-aspartate 4-semialdehyde + NADP(+) + phosphate | intracellular | 1.2.1.11 | asd [Metev_2211] or MetaCyc_GHG3_2267_MONOMER | -
L-Homoserine:NAD+ oxidoreductase | H(+) + NADH(2-) + L-aspartate 4-semialdehyde <-> L-homoserine zwitterion + NAD(+) | intracellular | 1.1.1.3 | METEV_RS04420 [Metev_0891] | -
L-homoserine:NADP+ oxidoreductase | H(+) + L-aspartate 4-semialdehyde + NADPH <-> L-homoserine zwitterion + NADP(+) | intracellular | 1.1.1.3 | METEV_RS04420 [Metev_0891] or MetaCyc_GHG3_914_MONOMER | -
ATP:L-homoserine O-phosphotransferase | H(+) + O-phosphonato-L-homoserine(2-) + ADP <-> ATP + L-homoserine zwitterion | intracellular | 2.7.1.39 | - | -
3-Phospho-D-glycerate:NAD+ 2-oxidoreductase | H(+) + NADH(2-) + 3-phospho-hydroxypyruvate <-> 3-phospho-D-glycerate + NAD(+) | intracellular | 1.1.1.95 | serA [Metev_0311] or MetaCyc_GHG3_319_MONOMER | -
2-Phospho-D-glycerate 2,3-phosphomutase | 3-phospho-D-glycerate <-> 2-phospho-D-glycerate | intracellular | 5.4.2.1, 5.4.2.4 | gpmI [Metev_1825] or METEV_RS10165 [Metev_2029] or MetaCyc_GHG3_1872_MONOMER or MetaCyc_GHG3_2083_MONOMER | -
dihydrolipoylprotein:NAD+ oxidoreductase | H(+) + NADH(2-) + lipoylprotein <-> dihydrolipoylprotein + NAD(+) | intracellular | 1.8.1.4 | METEV_RS00685 [Metev_0133] | -
S-aminomethyldihydrolipoylprotein:(6S)-tetrahydrofolate aminomethyltransferase (ammonia-forming) | NH4(+) + dihydrolipoylprotein + (6R)-5,10-methylenetetrahydrofolate <-> (6S)-5,6,7,8-tetrahydrofolate + S(8)-aminomethyldihydrolipoylprotein | intracellular | 2.1.2.10 | glyA [Metev_0066] | -
5,10-Methylenetetrahydrofolate:glycine hydroxymethyltransferase | (6R)-5,10-methylenetetrahydrofolate + H2O + glycine <-> L-serine + (6S)-5,6,7,8-tetrahydrofolate | intracellular | 2.1.2.1 | glyA [Metev_0066] or MetaCyc_GHG3_71_MONOMER | -
O-phospho-L-serine phosphohydrolase | H2O + O-phospho-L-serine <-> L-serine + phosphate | intracellular | 3.1.3.2, 3.1.3.26, 3.1.3.3, 3.1.3.8 | serB [Metev_1728] or MetaCyc_GHG3_545_MONOMER or MetaCyc_GHG3_1768_MONOMER or MetaCyc_GHG3_1767_MONOMER | -
CDP-diacylglycerol:L-serine 3-phosphatidyltransferase | H(+) + CMP + 3-sn-phosphatidyl-L-serine <-> a CDP-diacylglycerol + L-serine | intracellular | 2.7.8.8 | METEV_RS05555 [Metev_1119] or MetaCyc_GHG3_1145_MONOMER | -
L-serine hydro-lyase [adding 1-C-(indol-3-yl)glycerol 3-phosphate; L-tryptophan and glyceraldehyde-3-phosphate-forming] | H2O + D-glyceraldehyde 3-phosphate + L-tryptophan zwitterion <-> L-serine + (1S,2R)-1-C-(indol-3-yl)glycerol 3-phosphate(2-) | intracellular | 4.2.1.20 | METEV_RS00900 [Metev_0181] or trpB [Metev_0729] or trpA [Metev_0730] or MetaCyc_GHG3_744_MONOMER or MetaCyc_GHG3_745_MONOMER | -
L-Serine:glyoxylate aminotransferase | L-serine + glyoxylate <-> glycine + 3-hydroxypyruvate | intracellular | 2.6.1.45 | glyA [Metev_0066] | -
L-serine hydro-lyase (adding homocysteine; L-cystathionine-forming) | H2O + L-cystathionine dizwitterion <-> homocysteine zwitterion + L-serine | intracellular | 4.2.1.22 | MetaCyc_GHG3_1929_MONOMER | -
Trimethylaminoacetate:L-homosysteine S-methyltransferase | homocysteine zwitterion + betaine <-> N,N-dimethylglycine zwitterion + L-methionine zwitterion | intracellular | 2.1.1.5 | METEV_RS00070 [Metev_0014] | -
O-phospho-L-homoserine phosphate-lyase (adding water;L-threonine-forming) | O-phosphonato-L-homoserine(2-) + H2O <-> L-threonine zwitterion + phosphate | intracellular | 4.2.3.1, 4.2.99.2 | thrC [Metev_1932] or MetaCyc_GHG3_1985_MONOMER | -
L-cystathionine cysteine-lyase (deaminating; 2-oxobutanoate-forming) | H2O + L-cystathionine dizwitterion <-> NH4(+) + 2-oxobutanoate + L-cysteine zwitterion | intracellular | 4.4.1.1 | MetaCyc_GHG3_1929_MONOMER | -
3-Phosphoserine:2-oxoglutarate aminotransferase | 2-oxoglutarate + O-phospho-L-serine <-> 3-phospho-hydroxypyruvate + L-glutamate | intracellular | 2.6.1.52 | - | -

Genes: gpmI, METEV_RS10165, MetaCyc_GHG3_1872_MONOMER, MetaCyc_GHG3_2083_MONOMER, serA, MetaCyc_GHG3_319_MONOMER, METEV_RS10155, MetaCyc_GHG3_260_MONOMER, MetaCyc_GHG3_331_MONOMER, MetaCyc_GHG3_2081_MONOMER, serB, MetaCyc_GHG3_545_MONOMER, MetaCyc_GHG3_1768_MONOMER, MetaCyc_GHG3_1767_MONOMER, glyA, MetaCyc_GHG3_71_MONOMER, thrC, MetaCyc_GHG3_1985_MONOMER, asd, MetaCyc_GHG3_2267_MONOMER, METEV_RS04420, MetaCyc_GHG3_914_MONOMER, METEV_RS00685, METEV_RS05555, MetaCyc_GHG3_1145_MONOMER, METEV_RS00900, trpB, trpA, MetaCyc_GHG3_744_MONOMER, MetaCyc_GHG3_745_MONOMER, METEV_RS00070, MetaCyc_GHG3_1929_MONOMER